Pathway: Fatty acid degradation - Pseudomonas sp. Lz4W
KEGG pathway pslz00071
Organism: Pseudomonas sp. Lz4W (Prokaryotes > Bacteria > other Gammaproteobacteria > Pseudomonas)
The steps and any description are KEGG's general ones. This genome's genes are matched to them by orthology.
Only part of this genome's gene assignments is listed here.
Class: Metabolism > Lipid metabolism

beta-Oxidation (module M00087, complete in this genome)
1. Palmitoyl-CoA => trans-Hexadec-2-enoyl-CoA. Palmitoyl-CoA + FAD <=> trans-Hexadec-2-enoyl-CoA + FADH2 (R01279, EC 1.3.99.-). Catalysed by acyl-CoA dehydrogenase: fadE (B195_006130).
2. trans-Hexadec-2-enoyl-CoA <=> (S)-3-Hydroxyhexadecanoyl-CoA. Reaction R04738.
3. (S)-3-Hydroxyhexadecanoyl-CoA <=> 3-Oxopalmitoyl-CoA. Reaction R04737.
4. 3-Oxopalmitoyl-CoA <=> Tetradecanoyl-CoA + Acetyl-CoA. Tetradecanoyl-CoA + Acetyl-CoA <=> CoA + 3-Oxopalmitoyl-CoA (R03991, EC 2.3.1.16). Catalysed by acetyl-CoA acyltransferase: B195_009500.
5. Tetradecanoyl-CoA => trans-Tetradec-2-enoyl-CoA. Tetradecanoyl-CoA + FAD <=> trans-Tetradec-2-enoyl-CoA + FADH2 (R03990, EC 1.3.99.-). Catalysed by acyl-CoA dehydrogenase: fadE.
6. trans-Tetradec-2-enoyl-CoA <=> (S)-3-Hydroxytetradecanoyl-CoA. Reaction R04740.
7. (S)-3-Hydroxytetradecanoyl-CoA <=> 3-Oxotetradecanoyl-CoA. Reaction R04739.
8. 3-Oxotetradecanoyl-CoA <=> Lauroyl-CoA + Acetyl-CoA. Lauroyl-CoA + Acetyl-CoA <=> CoA + 3-Oxotetradecanoyl-CoA (R03858, EC 2.3.1.16). Catalysed by acetyl-CoA acyltransferase: B195_009500.
9. Lauroyl-CoA => 2-trans-Dodecenoyl-CoA. Lauroyl-CoA + FAD <=> 2-trans-Dodecenoyl-CoA + FADH2 (R03857, EC 1.3.99.-). Catalysed by acyl-CoA dehydrogenase: fadE.
10. 2-trans-Dodecenoyl-CoA <=> (S)-3-Hydroxydodecanoyl-CoA. Reaction R04170.
11. (S)-3-Hydroxydodecanoyl-CoA <=> 3-Oxododecanoyl-CoA. Reaction R04741.
12. 3-Oxododecanoyl-CoA <=> Decanoyl-CoA + Acetyl-CoA. Decanoyl-CoA + Acetyl-CoA <=> CoA + 3-Oxododecanoyl-CoA (R04742, EC 2.3.1.16). Catalysed by acetyl-CoA acyltransferase: B195_009500.
13. Decanoyl-CoA => trans-Dec-2-enoyl-CoA. Decanoyl-CoA + FAD <=> trans-Dec-2-enoyl-CoA + FADH2 (R04754, EC 1.3.99.-). Catalysed by acyl-CoA dehydrogenase: fadE.
14. trans-Dec-2-enoyl-CoA <=> (S)-Hydroxydecanoyl-CoA. Reaction R04744.
15. (S)-Hydroxydecanoyl-CoA <=> 3-Oxodecanoyl-CoA. Reaction R04743.
16. 3-Oxodecanoyl-CoA <=> Octanoyl-CoA + Acetyl-CoA. Octanoyl-CoA + Acetyl-CoA <=> CoA + 3-Oxodecanoyl-CoA (R03778, EC 2.3.1.16). Catalysed by acetyl-CoA acyltransferase: B195_009500.
17. Octanoyl-CoA => trans-Oct-2-enoyl-CoA. Octanoyl-CoA + FAD <=> trans-Oct-2-enoyl-CoA + FADH2 (R03777, EC 1.3.99.-). Catalysed by acyl-CoA dehydrogenase: fadE.
18. trans-Oct-2-enoyl-CoA <=> (S)-3-Hydroxyoctanoyl-CoA. Reaction R04746.
19. (S)-3-Hydroxyoctanoyl-CoA <=> 3-Oxooctanoyl-CoA. Reaction R04745.
20. 3-Oxooctanoyl-CoA <=> Hexanoyl-CoA + Acetyl-CoA. Hexanoyl-CoA + Acetyl-CoA <=> CoA + 3-Oxooctanoyl-CoA (R04747, EC 2.3.1.16). Catalysed by acetyl-CoA acyltransferase: B195_009500.
21. Hexanoyl-CoA => trans-Hex-2-enoyl-CoA. Hexanoyl-CoA + FAD <=> trans-Hex-2-enoyl-CoA + FADH2 (R04751, EC 1.3.99.-). Catalysed by acyl-CoA dehydrogenase: fadE.
22. trans-Hex-2-enoyl-CoA <=> (S)-Hydroxyhexanoyl-CoA. Reaction R04749.
23. (S)-Hydroxyhexanoyl-CoA <=> 3-Oxohexanoyl-CoA. Reaction R04748.
24. 3-Oxohexanoyl-CoA <=> Butanoyl-CoA + Acetyl-CoA. Acetyl-CoA + Butanoyl-CoA <=> CoA + 3-Oxohexanoyl-CoA (R01177, EC 2.3.1.16). Catalysed by acetyl-CoA acyltransferase: B195_009500.
25. Butanoyl-CoA => Crotonoyl-CoA. Butanoyl-CoA + FAD <=> FADH2 + Crotonoyl-CoA (R01175, EC 1.3.99.-). Catalysed by acyl-CoA dehydrogenase: fadE.
26. Crotonoyl-CoA <=> (S)-3-Hydroxybutanoyl-CoA. Reaction R03026.
27. (S)-3-Hydroxybutanoyl-CoA <=> Acetoacetyl-CoA. Reaction R01975.
28. Acetoacetyl-CoA <=> Acetyl-CoA. 2 Acetyl-CoA <=> CoA + Acetoacetyl-CoA (R00238, EC 2.3.1.16). Catalysed by acetyl-CoA acyltransferase: B195_009500.

Modules complete in this genome
  beta-Oxidation (M00087)
